Organism: Homo sapiens
Category: Metabolic

Steps
1. NADH + Dihydroxyacetone phosphate + Hydrogen Ion => NAD + Glycerol 3-phosphate; enzyme: Glycerol-3-phosphate dehydrogenase [NAD(+)], cytoplasmic (GPD1)
2. Isodocosanoyl-CoA + Glycerol 3-phosphate => Coenzyme A + LPA(i-22:0/0:0); enzyme: Glycerol-3-phosphate acyltransferase 1, mitochondrial (GPAM)
3. Isohexadecanoyl-CoA + LPA(i-22:0/0:0) => Coenzyme A + PA(i-22:0/i-16:0); enzyme: 1-acyl-sn-glycerol-3-phosphate acyltransferase alpha (AGPAT1)
4. PA(i-22:0/i-16:0) + Water => Phosphate + DG(i-22:0/i-16:0/0:0); enzyme: Phosphatidate phosphatase LPIN1 (LPIN1)
5. Anteisoheneicosanoyl-CoA + DG(i-22:0/i-16:0/0:0) => Coenzyme A + TG(i-22:0/i-16:0/a-21:0); enzyme: Diacylglycerol O-acyltransferase 1 (DGAT1)

Linked pathways
Glycolysis via Dihydroxyacetone phosphate

Proteins
Glycerol-3-phosphate acyltransferase 1, mitochondrial (GPAM, Q9HCL2); Glycerol-3-phosphate dehydrogenase [NAD(+)], cytoplasmic (GPD1, P21695); 1-acyl-sn-glycerol-3-phosphate acyltransferase alpha (AGPAT1, Q99943); Diacylglycerol O-acyltransferase 1 (DGAT1, O75907); Phosphatidate phosphatase LPIN1 (LPIN1, Q14693)

Metabolites
Anteisoheneicosanoyl-CoA; Coenzyme A; DG(i-22:0/i-16:0/0:0); Dihydroxyacetone phosphate; Glycerol 3-phosphate; Hydrogen Ion; Isodocosanoyl-CoA; Isohexadecanoyl-CoA; LPA(i-22:0/0:0); NAD; NADH; PA(i-22:0/i-16:0); Phosphate; TG(i-22:0/i-16:0/a-21:0); Water

Summary
A triglyceride (TG, triacylglycerol, TAG, or triacylglyceride) is an ester derived from glycerol and three fatty acids. Triglycerides are the main constituents of body fat in humans and other animals, as well as vegetable fat. They are also present in the blood to enable the bidirectional transference of adipose fat and blood glucose from the liver, and are a major component of human skin oils. (Wikipedia) De novo biosynthesis of triglycerides is also known as the phosphatidic acid pathway, and it is mainly associated with the liver and adipose tissue. All membrane-localized enzymes are coloured dark green in the image. First, dihydroxyacetone phosphate (or glycerone phosphate) from glycolysis is used by the cytosolic enzyme glycerol-3-phosphate dehydrogenase [NAD(+)] to synthesize sn-glycerol 3-phosphate. Second, the mitochondrial outer membrane enzyme glycerol-3-phosphate acyltransferase esterifies an acyl-group to the sn-1 position of sn-glycerol 3-phosphate to form 1-acyl-sn-glycerol 3-phosphate (lysophosphatidic acid or LPA). The next three steps are localized to the endoplasmic reticulum membrane. The enzyme 1-acyl-sn-glycerol-3-phosphate acyltransferase converts LPA into phosphatidic acid (1,2-diacyl-sn-glycerol 3-phosphate) by esterifying an acyl-group to the sn-2 position of the glycerol backbone. Next, magnesium-dependent phosphatidate phosphatase catalyzes the conversion of phosphatidic acid into diacylglycerol. Last, the enzyme diacylglycerol O-acyltransferase synthesizes triacylglycerol from diacylglycerol and a fatty acyl-CoA.

References
PMID 18238778, PMID 21873652, PMID 16214399, PMID 8944226, PMID 24549054, PMID 7772607, PMID 14702039, PMID 17974005

Pathway: De Novo Triacylglycerol Biosynthesis TG(i-22:0/i-16:0/a-21:0) (SMP0042233, PW043137)